N-glycan degradation in Salmonella enterica subsp enterica serovar Agona str SH10GFN094
Subsystem of AGORA2 Salmonella enterica subsp enterica serovar Agona str SH10GFN094, a genome-scale metabolic model of Salmonella enterica subsp enterica serovar Agona str SH10GFN094, version 2.01. It holds 8 reactions and 9 genes.

reaction | equation | compartment | EC | gene rule | PMID
AFFH: alpha-L-fucoside fucohydrolase | alpha-L-Fucoside + H2O <=> L-fucose + alcohol | cytosol | - | WP_000024783.1 | -
ANANBGANANT: CMP-N-acetylneuraminate:alpha-N-acetylneuraminyl-2,3-beta-D-galactoside alpha-2,8-N-acetylneuraminyltransferase | CMP-N-acetyl-beta-neuraminate(2-) + alpha-N-acetylneuraminosyl-(2->3)-beta-D-galactosyl-(1->4)-beta-D-glucosylceramide(1-) <=> CMP + GD3 + H+ | cytosol | - | F515_RS32985 or WP_000348074.1 | -
ANANGAANT: CMP-N-acetylneuraminate:alpha-N-acetylneuraminyl-2,3-beta-D-galactoside alpha-2,8-N-acetylneuraminyltransferase | alpha-N-Acetylneuraminyl-2,3-beta-D-galactosyl-R + CMP-N-acetyl-beta-neuraminate(2-) <=> alpha-N-Acetylneuraminyl-2,8-alpha-N-acetylneuraminyl-2,3-beta-D- galactosyl-R + CMP + H+ | cytosol | - | F515_RS32985 or WP_000348074.1 | -
ANH: Acylneuraminyl hydrolase | N-acetylneuraminate + GT1b <=> GQ1 + H2O | cytosol | - | F515_RS37930 or WP_000871527.1 | -
ANMNLH: Acylneuraminyl hydrolase | N-acetylneuraminate + D-galactosyl-N-acylsphingosine + H+ <=> N-Acetylneuraminyl-Galactosylceramide + H2O | cytosol | - | F515_RS37930 or WP_000871527.1 | -
BGALPPH: beta-L-galactose-1-phosphate phosphohydrolase | D-galactopyranose 1-phosphate + H2O <=> L-Galactose + phosphate | cytosol | - | WP_000830109.1 | -
DCLMPDOH: Dolichyl-beta-D-mannosyl-phosphate dolichylphosphohydrolase | Dolichyl phosphate D-mannose, human liver homolog + 10 H2O <=> dolichyl phosphate(2-) + 10 H+ + 10 D-Mannose | cytosol | - | WP_000595626.1 | -
GALGGT: UDP-alpha-D-galactose:D-galactosyl-(1->4)-beta-D-glucosyl-R 3-beta-galactosyltransferase | D-Galactosyl-1,4-beta-D-glucosyl-R + UDP-D-galactose(2-) <=> D-Galactosyl-1,3-beta-D-galactosyl-1,4-beta-D-glucosyl-R + H+ + UDP | cytosol | - | F515_RS31390 or WP_000741214.1 | -